Reactions with no subsystem in an organism or community that the file does not name (part 5 of 5)
Subsystem of Generated from BioCyc Pathway/Genome Database (eriwitt/HelpColForPTools), a genome-scale metabolic model of an organism or community that the file does not name. It holds 900 reactions and 413 genes.

744. TRANS-RXN0-623-CPD-17637/ATP/CO-A/PROTON//CPD-17638/AMP/PPI/PROTON.52., EC 6.2.1.3
   7-hydroxylaurate [CCO-EXTRACELLULAR] + ATP [CCO-CYTOSOL] + coenzyme A [CCO-CYTOSOL] + H+ [CCO-EXTRACELLULAR] => 7-hydroxylauroyl-CoA [CCO-CYTOSOL] + AMP [CCO-CYTOSOL] + diphosphate [CCO-CYTOSOL] + H+ [CCO-CYTOSOL]
   Genes: Swol_1144

745. TRANS-RXN0-623-CPD-195/ATP/CO-A/PROTON//CPD-196/AMP/PPI/PROTON.48., EC 6.2.1.3
   octanoate [CCO-EXTRACELLULAR] + ATP [CCO-CYTOSOL] + coenzyme A [CCO-CYTOSOL] + H+ [CCO-EXTRACELLULAR] => octanoyl-CoA [CCO-CYTOSOL] + AMP [CCO-CYTOSOL] + diphosphate [CCO-CYTOSOL] + H+ [CCO-CYTOSOL]
   Genes: Swol_1144

746. TRANS-RXN0-623-HEXANOATE/ATP/CO-A/PROTON//HEXANOYL-COA/AMP/PPI/PROTON.55., EC 6.2.1.3
   hexanoate [CCO-EXTRACELLULAR] + ATP [CCO-CYTOSOL] + coenzyme A [CCO-CYTOSOL] + H+ [CCO-EXTRACELLULAR] => hexanoyl-CoA [CCO-CYTOSOL] + AMP [CCO-CYTOSOL] + diphosphate [CCO-CYTOSOL] + H+ [CCO-CYTOSOL]
   Genes: Swol_1144

747. TRANS-RXN0-623-PALMITATE/ATP/CO-A/PROTON//PALMITYL-COA/AMP/PPI/PROTON.55., EC 6.2.1.3
   palmitate [CCO-EXTRACELLULAR] + ATP [CCO-CYTOSOL] + coenzyme A [CCO-CYTOSOL] + H+ [CCO-EXTRACELLULAR] => palmitoyl-CoA [CCO-CYTOSOL] + AMP [CCO-CYTOSOL] + diphosphate [CCO-CYTOSOL] + H+ [CCO-CYTOSOL]
   Genes: Swol_1144

748. TRANS-RXN0-623-BUTYRIC_ACID/ATP/CO-A/PROTON//BUTYRYL-COA/AMP/PPI/PROTON.57., EC 6.2.1.3
   butanoate [CCO-EXTRACELLULAR] + ATP [CCO-CYTOSOL] + coenzyme A [CCO-CYTOSOL] + H+ [CCO-EXTRACELLULAR] => butanoyl-CoA [CCO-CYTOSOL] + AMP [CCO-CYTOSOL] + diphosphate [CCO-CYTOSOL] + H+ [CCO-CYTOSOL]
   Genes: Swol_1144

749. TRANS-RXN0-623-CPD-3617/ATP/CO-A/PROTON//CPD-10267/AMP/PPI/PROTON.51., EC 6.2.1.3
   decanoate [CCO-EXTRACELLULAR] + ATP [CCO-CYTOSOL] + coenzyme A [CCO-CYTOSOL] + H+ [CCO-EXTRACELLULAR] => decanoyl-CoA [CCO-CYTOSOL] + AMP [CCO-CYTOSOL] + diphosphate [CCO-CYTOSOL] + H+ [CCO-CYTOSOL]
   Genes: Swol_1144

750. TRANS-RXN0-623-STEARIC_ACID/ATP/CO-A/PROTON//STEAROYL-COA/AMP/PPI/PROTON.58., EC 6.2.1.3
   stearate [CCO-EXTRACELLULAR] + ATP [CCO-CYTOSOL] + coenzyme A [CCO-CYTOSOL] + H+ [CCO-EXTRACELLULAR] => stearoyl-CoA [CCO-CYTOSOL] + AMP [CCO-CYTOSOL] + diphosphate [CCO-CYTOSOL] + H+ [CCO-CYTOSOL]
   Genes: Swol_1144

751. RXN-11458, EC 2.5.1.-
   geranylgeranyl diphosphate + 3 isopentenyl diphosphate => all-trans-heptaprenyl diphosphate + 3 diphosphate  (CCO-CYTOSOL)
   Genes: Swol_1955

752. RXN-9222, EC 2.5.1.39
   all-trans-heptaprenyl diphosphate + 4-hydroxybenzoate => 3-heptaprenyl-4-hydroxybenzoate + diphosphate  (CCO-CYTOSOL)
   Genes: Swol_0678

753. RXN-9223, EC 4.1.1.98
   H+ + 3-heptaprenyl-4-hydroxybenzoate <=> 2-heptaprenylphenol + CO2  (CCO-CYTOSOL)
   Genes: Swol_0677

754. all-trans-heptaprenyl-diphosphate diphosphate-lyase (cyclizing, tetraprenyl-beta-curcumene-forming), EC 4.2.3.130
   all-trans-heptaprenyl diphosphate => tetraprenyl-beta-curcumene + diphosphate  (CCO-CYTOSOL)
   Genes: Swol_0969

755. magnesium-protoporphyrin-IX 13-monomethyl ester,NADPH:oxygen
   magnesium-protoporphyrin IX 13-monomethyl ester + oxygen + NADPH + H+ => 131-hydroxy-magnesium-protoporphyrin IX 13-monomethyl ester + NADP+ + H2O  (CCO-CYTOSOL)
   Genes: Swol_1016

756. magnesium-protoporphyrin-IX 13-monomethyl ester,NADPH:oxygen
   131-hydroxy-magnesium-protoporphyrin IX 13-monomethyl ester + NADPH + H+ + oxygen => 131-oxo-magnesium-protoporphyrin IX 13-monomethyl ester + NADP+ + 2 H2O  (CCO-CYTOSOL)
   Genes: Swol_1016

757. magnesium-protoporphyrin-IX 13-monomethyl ester,NADPH:oxygen
   131-oxo-magnesium-protoporphyrin IX 13-monomethyl ester + oxygen + NADPH => 3,8-divinyl protochlorophyllide a + NADP+ + 2 H2O  (CCO-CYTOSOL)
   Genes: Swol_1016

758. Cytidine 3'-phosphate phosphohydrolase, EC 3.1.3.6
   cytidine-3'-monophosphate + H2O => cytidine + phosphate  (CCO-CYTOSOL)
   Genes: Swol_1150

759. NADP-thioredoxin reductase, EC 1.8.1.9
   an oxidized thioredoxin + NADPH + H+ => a reduced thioredoxin + NADP+  (CCO-CYTOSOL)
   Genes: (Swol_1300) or (Swol_2471)

760. RXN-15952, EC 3.1.4.58
   an [RNA]-3'-ribunucleoside-2',3'-cyclophosphate + H2O => an RNA 2'-terminal-phosphate + H+  (CCO-CYTOSOL)
   Genes: Swol_1256

761. 16S rRNA (cytidine1402-2'-O)-methyltransferase, EC 2.1.1.198
   S-adenosyl-L-methionine + a cytidine1402 in 16S rRNA => S-adenosyl-L-homocysteine + a 2'-O-methylcytidine1402 in 16S rRNA + H+  (CCO-CYTOSOL)
   Genes: Swol_0046

762. ATP pyrophosphate-lyase (cyclizing), EC 4.6.1.1
   ATP <=> cyclic-AMP + diphosphate  (CCO-CYTOSOL)
   Genes: Swol_0343

763. ampicillinase, EC 3.5.2.6
   H2O + a beta-lactam => a substituted beta-amino acid + H+  (CCO-CYTOSOL)
   Genes: Swol_0289

764. RXN0-6491-DI-H-OROTATE/UBIQUINONE-6//OROTATE/UBIQUINOL-30.48., EC 1.3.5.2
   (S)-dihydroorotate [CCO-CYTOSOL] + ubiquinone-6 [CCO-PM-BAC-POS] => orotate [CCO-CYTOSOL] + ubiquinol-6 [CCO-PM-BAC-POS]
   Genes: Swol_1279

765. 16S rRNA (cytidine1409-2'-O)-methyltransferase, EC 2.1.1.227
   S-adenosyl-L-methionine + a cytidine1409 in 16S rRNA => S-adenosyl-L-homocysteine + a 2'-O-methylcytidine1409 in 16S rRNA + H+  (CCO-CYTOSOL)
   Genes: Swol_0583

766. thiamin phosphate synthase, EC 2.5.1.3
   2-[(2R,5Z)-2-carboxy-4-methylthiazol-5(2H)-ylidene]ethyl phosphate + 4-amino-2-methyl-5-(diphosphomethyl)pyrimidine + 2 H+ <=> thiamine phosphate + CO2 + diphosphate  (CCO-CYTOSOL)
   Genes: Swol_0641

767. cobalt (Co+2) transport via diffusion (extracellular to periplasm)
   Co2+ [CCO-EXTRACELLULAR] => Co2+ [CCO-CYTOSOL]
   Genes: (Swol_1045) or (Swol_1082)

768. Phenylacetate:CoA ligase, EC 6.2.1.30
   phenylacetate + ATP + coenzyme A => phenylacetyl-CoA + AMP + diphosphate  (CCO-CYTOSOL)
   Genes: Swol_0815

769. 3-isopropylmalate dehydratase, EC 4.2.1.33
   (2R,3S)-3-isopropylmalate <=> (2S)-2-isopropylmalate  (CCO-CYTOSOL)
   Genes: (Swol_2142) or (Swol_2141) or (Swol_0377) or (Swol_0376)

770. 3-(3'-methylthio)propylmalate oxidoreductase (decarboxylating), EC 1.1.1.85
   3-[(3'-methylthio)propyl]malate + NAD+ => 6-(methylthio)-2-oxohexanoate + CO2 + NADH  (CCO-CYTOSOL)
   Genes: Swol_2140

771. RXN-14382
   an [L-cysteine desulfurase]-S-sulfanyl-L-cysteine + a [ThiI sulfur-carrier protein]-L-cysteine => an [L-cysteine desulfurase]-L-cysteine + a [ThiI sulfur-carrier protein]-S-sulfanyl-L-cysteine  (CCO-CYTOSOL)
   Genes: Swol_2429

772. RXN-18210
   3-ethylmalate + NAD+ <=> 3-ethyl-2-oxosuccinate + NADH + H+  (CCO-CYTOSOL)
   Genes: Swol_2140

773. RXN-18211
   3-ethyl-2-oxosuccinate + H+ => 2-oxovalerate + CO2  (CCO-CYTOSOL)

774. RXN1QHI-6
   D-ribose [CCO-EXTRACELLULAR] + ATP [CCO-CYTOSOL] + H2O [CCO-CYTOSOL] => D-ribose [CCO-CYTOSOL] + ADP [CCO-CYTOSOL] + phosphate [CCO-CYTOSOL] + H+ [CCO-CYTOSOL]
   Genes: (Swol_0424) or (Swol_0426) or (Swol_0414) or (Swol_0423 and Swol_0425)

775. RXN1QHI-6-CPD-10330/ATP/WATER//CPD-10330/ADP/Pi/PROTON.45.
   alpha-D-ribofuranose [CCO-EXTRACELLULAR] + ATP [CCO-CYTOSOL] + H2O [CCO-CYTOSOL] => alpha-D-ribofuranose [CCO-CYTOSOL] + ADP [CCO-CYTOSOL] + phosphate [CCO-CYTOSOL] + H+ [CCO-CYTOSOL]
   Genes: (Swol_0424) or (Swol_0426) or (Swol_0414) or (Swol_0423 and Swol_0425)

776. RXN1QHI-6-CPD-10330/ATP/WATER//CPD-15818/ADP/Pi/PROTON.45.
   alpha-D-ribofuranose [CCO-EXTRACELLULAR] + ATP [CCO-CYTOSOL] + H2O [CCO-CYTOSOL] => aldehydo-D-ribose [CCO-CYTOSOL] + ADP [CCO-CYTOSOL] + phosphate [CCO-CYTOSOL] + H+ [CCO-CYTOSOL]
   Genes: (Swol_0424) or (Swol_0426) or (Swol_0414) or (Swol_0423 and Swol_0425)

777. RXN1QHI-6-CPD-10330/ATP/WATER//CPD0-1108/ADP/Pi/PROTON.45.
   alpha-D-ribofuranose [CCO-EXTRACELLULAR] + ATP [CCO-CYTOSOL] + H2O [CCO-CYTOSOL] => beta-D-ribofuranose [CCO-CYTOSOL] + ADP [CCO-CYTOSOL] + phosphate [CCO-CYTOSOL] + H+ [CCO-CYTOSOL]
   Genes: (Swol_0424) or (Swol_0426) or (Swol_0414) or (Swol_0423 and Swol_0425)

778. RXN1QHI-6-CPD-10330/ATP/WATER//RIBOSE/ADP/Pi/PROTON.42.
   alpha-D-ribofuranose [CCO-EXTRACELLULAR] + ATP [CCO-CYTOSOL] + H2O [CCO-CYTOSOL] => D-ribose [CCO-CYTOSOL] + ADP [CCO-CYTOSOL] + phosphate [CCO-CYTOSOL] + H+ [CCO-CYTOSOL]
   Genes: (Swol_0424) or (Swol_0426) or (Swol_0414) or (Swol_0423 and Swol_0425)

779. RXN1QHI-6-CPD-15818/ATP/WATER//CPD-10330/ADP/Pi/PROTON.45.
   aldehydo-D-ribose [CCO-EXTRACELLULAR] + ATP [CCO-CYTOSOL] + H2O [CCO-CYTOSOL] => alpha-D-ribofuranose [CCO-CYTOSOL] + ADP [CCO-CYTOSOL] + phosphate [CCO-CYTOSOL] + H+ [CCO-CYTOSOL]
   Genes: (Swol_0424) or (Swol_0426) or (Swol_0414) or (Swol_0423 and Swol_0425)

780. RXN1QHI-6-CPD-15818/ATP/WATER//CPD-15818/ADP/Pi/PROTON.45.
   aldehydo-D-ribose [CCO-EXTRACELLULAR] + ATP [CCO-CYTOSOL] + H2O [CCO-CYTOSOL] => aldehydo-D-ribose [CCO-CYTOSOL] + ADP [CCO-CYTOSOL] + phosphate [CCO-CYTOSOL] + H+ [CCO-CYTOSOL]
   Genes: (Swol_0424) or (Swol_0426) or (Swol_0414) or (Swol_0423 and Swol_0425)

781. RXN1QHI-6-CPD-15818/ATP/WATER//CPD0-1108/ADP/Pi/PROTON.45.
   aldehydo-D-ribose [CCO-EXTRACELLULAR] + ATP [CCO-CYTOSOL] + H2O [CCO-CYTOSOL] => beta-D-ribofuranose [CCO-CYTOSOL] + ADP [CCO-CYTOSOL] + phosphate [CCO-CYTOSOL] + H+ [CCO-CYTOSOL]
   Genes: (Swol_0424) or (Swol_0426) or (Swol_0414) or (Swol_0423 and Swol_0425)

782. RXN1QHI-6-CPD-15818/ATP/WATER//RIBOSE/ADP/Pi/PROTON.42.
   aldehydo-D-ribose [CCO-EXTRACELLULAR] + ATP [CCO-CYTOSOL] + H2O [CCO-CYTOSOL] => D-ribose [CCO-CYTOSOL] + ADP [CCO-CYTOSOL] + phosphate [CCO-CYTOSOL] + H+ [CCO-CYTOSOL]
   Genes: (Swol_0424) or (Swol_0426) or (Swol_0414) or (Swol_0423 and Swol_0425)

783. RXN1QHI-6-CPD0-1108/ATP/WATER//CPD-10330/ADP/Pi/PROTON.45.
   beta-D-ribofuranose [CCO-EXTRACELLULAR] + ATP [CCO-CYTOSOL] + H2O [CCO-CYTOSOL] => alpha-D-ribofuranose [CCO-CYTOSOL] + ADP [CCO-CYTOSOL] + phosphate [CCO-CYTOSOL] + H+ [CCO-CYTOSOL]
   Genes: (Swol_0424) or (Swol_0426) or (Swol_0414) or (Swol_0423 and Swol_0425)

784. RXN1QHI-6-CPD0-1108/ATP/WATER//CPD-15818/ADP/Pi/PROTON.45.
   beta-D-ribofuranose [CCO-EXTRACELLULAR] + ATP [CCO-CYTOSOL] + H2O [CCO-CYTOSOL] => aldehydo-D-ribose [CCO-CYTOSOL] + ADP [CCO-CYTOSOL] + phosphate [CCO-CYTOSOL] + H+ [CCO-CYTOSOL]
   Genes: (Swol_0424) or (Swol_0426) or (Swol_0414) or (Swol_0423 and Swol_0425)

785. RXN1QHI-6-CPD0-1108/ATP/WATER//CPD0-1108/ADP/Pi/PROTON.45.
   beta-D-ribofuranose [CCO-EXTRACELLULAR] + ATP [CCO-CYTOSOL] + H2O [CCO-CYTOSOL] => beta-D-ribofuranose [CCO-CYTOSOL] + ADP [CCO-CYTOSOL] + phosphate [CCO-CYTOSOL] + H+ [CCO-CYTOSOL]
   Genes: (Swol_0424) or (Swol_0426) or (Swol_0414) or (Swol_0423 and Swol_0425)

786. RXN1QHI-6-CPD0-1108/ATP/WATER//RIBOSE/ADP/Pi/PROTON.42.
   beta-D-ribofuranose [CCO-EXTRACELLULAR] + ATP [CCO-CYTOSOL] + H2O [CCO-CYTOSOL] => D-ribose [CCO-CYTOSOL] + ADP [CCO-CYTOSOL] + phosphate [CCO-CYTOSOL] + H+ [CCO-CYTOSOL]
   Genes: (Swol_0424) or (Swol_0426) or (Swol_0414) or (Swol_0423 and Swol_0425)

787. RXN1QHI-6-RIBOSE/ATP/WATER//CPD-10330/ADP/Pi/PROTON.42.
   D-ribose [CCO-EXTRACELLULAR] + ATP [CCO-CYTOSOL] + H2O [CCO-CYTOSOL] => alpha-D-ribofuranose [CCO-CYTOSOL] + ADP [CCO-CYTOSOL] + phosphate [CCO-CYTOSOL] + H+ [CCO-CYTOSOL]
   Genes: (Swol_0424) or (Swol_0426) or (Swol_0414) or (Swol_0423 and Swol_0425)

788. RXN1QHI-6-RIBOSE/ATP/WATER//CPD-15818/ADP/Pi/PROTON.42.
   D-ribose [CCO-EXTRACELLULAR] + ATP [CCO-CYTOSOL] + H2O [CCO-CYTOSOL] => aldehydo-D-ribose [CCO-CYTOSOL] + ADP [CCO-CYTOSOL] + phosphate [CCO-CYTOSOL] + H+ [CCO-CYTOSOL]
   Genes: (Swol_0424) or (Swol_0426) or (Swol_0414) or (Swol_0423 and Swol_0425)

789. RXN1QHI-6-RIBOSE/ATP/WATER//CPD0-1108/ADP/Pi/PROTON.42.
   D-ribose [CCO-EXTRACELLULAR] + ATP [CCO-CYTOSOL] + H2O [CCO-CYTOSOL] => beta-D-ribofuranose [CCO-CYTOSOL] + ADP [CCO-CYTOSOL] + phosphate [CCO-CYTOSOL] + H+ [CCO-CYTOSOL]
   Genes: (Swol_0424) or (Swol_0426) or (Swol_0414) or (Swol_0423 and Swol_0425)

790. RXN1QHI-6-RIBOSE/ATP/WATER//RIBOSE/ADP/Pi/PROTON.39.
   D-ribose [CCO-EXTRACELLULAR] + ATP [CCO-CYTOSOL] + H2O [CCO-CYTOSOL] => D-ribose [CCO-CYTOSOL] + ADP [CCO-CYTOSOL] + phosphate [CCO-CYTOSOL] + H+ [CCO-CYTOSOL]
   Genes: (Swol_0424) or (Swol_0426) or (Swol_0414) or (Swol_0423 and Swol_0425)

791. S-adenosyl-L-methionine:tRNA (cytidine34/5-carboxymethylaminomethyluridine34-2'-O)-methyltransferase, EC 2.1.1.207
   S-adenosyl-L-methionine + a cytidine34 in tRNA => a 2'-O-methylcytidine34 in tRNA + S-adenosyl-L-homocysteine + H+  (CCO-CYTOSOL)
   Genes: Swol_2107

792. RXN-16389, EC 6.2.1.3
   16-hydroxypalmitate + coenzyme A + ATP <=> 16-hydroxypalmitoyl-CoA + diphosphate + AMP  (CCO-CYTOSOL)
   Genes: Swol_1144

793. L-Histidine-ABC transport, EC 3.6.3.21
   ATP [CCO-CYTOSOL] + L-histidine [CCO-EXTRACELLULAR] + H2O [CCO-CYTOSOL] => ADP [CCO-CYTOSOL] + phosphate [CCO-CYTOSOL] + L-histidine [CCO-CYTOSOL] + H+ [CCO-CYTOSOL]
   Genes: (Swol_0314) or (Swol_1072) or (Swol_1740)

794. RXN-10697, EC 4.2.1.17
   3-oxo-2-(cis-2'-pentenyl)-cyclopentane-1-(3R-hydroxyoctanoyl)-CoA <=> 3-oxo-2-(cis-2'-pentenyl)-cyclopentane-1-(E-octa-2-enoyl)-CoA + H2O  (CCO-CYTOSOL)
   Genes: (Swol_0650) or (Swol_2566) or (Swol_0790) or (Swol_1484) or (Swol_1936) or (Swol_2031) or (Swol_2129)

795. RXN0-1241, EC 2.1.1.297
   S-adenosyl-L-methionine + a [release factor]-L-glutamine => a [release factor]-N5-methyl-L-glutamine + S-adenosyl-L-homocysteine + H+  (CCO-CYTOSOL)
   Genes: Swol_2396

796. Uridine 3'-monophosphate phosphohydrolase, EC 3.1.3.6
   uridine 3'-monophosphate + H2O => uridine + phosphate  (CCO-CYTOSOL)
   Genes: Swol_1150

797. 3-[(3aS,4S,5R,7aS)-5-hydroxy-7a-methyl-1-oxo-octahydro-1H-inden-4-yl]-3-hydroxypropanoate dehydrogenase, EC 1.1.1.35
   3-[(3aS,4S,5R,7aS)-5-hydroxy-7a-methyl-1-oxo-octahydro-1H-inden-4-yl]-3-hydroxypropanoyl-CoA + NAD+ <=> 3-[(3aS,4S,5R,7aS)-5-hydroxy-7a-methyl-1-oxo-octahydro-1H-inden-4-yl]-3-oxopropanoyl-CoA + NADH + H+  (CCO-CYTOSOL)
   Genes: (Swol_0307) or (Swol_0435) or (Swol_0791) or (Swol_1171) or (Swol_1485) or (Swol_1935) or (Swol_2030)

798. 3.1.1.64-RXN, EC 3.1.1.1
   all-trans-retinyl palmitate + H2O => all-trans-retinol + palmitate + H+  (CCO-CYTOSOL)
   Genes: Swol_0278

799. 3.6.3.17-RXN-CPD-13559/ATP/WATER//CPD-13559/ADP/Pi/PROTON.45.
   alpha-D-mannopyranose [CCO-EXTRACELLULAR] + ATP [CCO-CYTOSOL] + H2O [CCO-CYTOSOL] => alpha-D-mannopyranose [CCO-CYTOSOL] + ADP [CCO-CYTOSOL] + phosphate [CCO-CYTOSOL] + H+ [CCO-CYTOSOL]
   Genes: (Swol_0414) or (Swol_0423 and Swol_0425)

800. 3.6.3.17-RXN-CPD0-1108/ATP/WATER//CPD0-1108/ADP/Pi/PROTON.45.
   beta-D-ribofuranose [CCO-EXTRACELLULAR] + ATP [CCO-CYTOSOL] + H2O [CCO-CYTOSOL] => beta-D-ribofuranose [CCO-CYTOSOL] + ADP [CCO-CYTOSOL] + phosphate [CCO-CYTOSOL] + H+ [CCO-CYTOSOL]
   Genes: (Swol_0414) or (Swol_0423 and Swol_0425)

801. 3.6.3.17-RXN-CPD-15818/ATP/WATER//CPD-15818/ADP/Pi/PROTON.45.
   aldehydo-D-ribose [CCO-EXTRACELLULAR] + ATP [CCO-CYTOSOL] + H2O [CCO-CYTOSOL] => aldehydo-D-ribose [CCO-CYTOSOL] + ADP [CCO-CYTOSOL] + phosphate [CCO-CYTOSOL] + H+ [CCO-CYTOSOL]
   Genes: (Swol_0414) or (Swol_0423 and Swol_0425)

802. 3.6.3.17-RXN-ALPHA-GLUCOSE/ATP/WATER//ALPHA-GLUCOSE/ADP/Pi/PROTON.53.
   alpha-D-glucopyranose [CCO-EXTRACELLULAR] + ATP [CCO-CYTOSOL] + H2O [CCO-CYTOSOL] => alpha-D-glucopyranose [CCO-CYTOSOL] + ADP [CCO-CYTOSOL] + phosphate [CCO-CYTOSOL] + H+ [CCO-CYTOSOL]
   Genes: (Swol_0414) or (Swol_0423 and Swol_0425)

803. 3.6.3.17-RXN-CPD-15762/ATP/WATER//CPD-15762/ADP/Pi/PROTON.45.
   alpha-D-altrose [CCO-EXTRACELLULAR] + ATP [CCO-CYTOSOL] + H2O [CCO-CYTOSOL] => alpha-D-altrose [CCO-CYTOSOL] + ADP [CCO-CYTOSOL] + phosphate [CCO-CYTOSOL] + H+ [CCO-CYTOSOL]
   Genes: (Swol_0414) or (Swol_0423 and Swol_0425)

804. 3.6.3.17-RXN-CPD-10330/ATP/WATER//CPD-10330/ADP/Pi/PROTON.45.
   alpha-D-ribofuranose [CCO-EXTRACELLULAR] + ATP [CCO-CYTOSOL] + H2O [CCO-CYTOSOL] => alpha-D-ribofuranose [CCO-CYTOSOL] + ADP [CCO-CYTOSOL] + phosphate [CCO-CYTOSOL] + H+ [CCO-CYTOSOL]
   Genes: (Swol_0414) or (Swol_0423 and Swol_0425)

805. 3.6.3.17-RXN-ARABINOSE/ATP/WATER//ARABINOSE/ADP/Pi/PROTON.45.
   alpha-L-arabinopyranose [CCO-EXTRACELLULAR] + ATP [CCO-CYTOSOL] + H2O [CCO-CYTOSOL] => alpha-L-arabinopyranose [CCO-CYTOSOL] + ADP [CCO-CYTOSOL] + phosphate [CCO-CYTOSOL] + H+ [CCO-CYTOSOL]
   Genes: (Swol_0414) or (Swol_0423 and Swol_0425)

806. 3.6.3.17-RXN-CPD-10329/ATP/WATER//CPD-10329/ADP/Pi/PROTON.45.
   alpha-L-fucopyranose [CCO-EXTRACELLULAR] + ATP [CCO-CYTOSOL] + H2O [CCO-CYTOSOL] => alpha-L-fucopyranose [CCO-CYTOSOL] + ADP [CCO-CYTOSOL] + phosphate [CCO-CYTOSOL] + H+ [CCO-CYTOSOL]
   Genes: (Swol_0414) or (Swol_0423 and Swol_0425)

807. 3.6.3.17-RXN-CPD-10726/ATP/WATER//CPD-10726/ADP/Pi/PROTON.45.
   beta-D-fructopyranose [CCO-EXTRACELLULAR] + ATP [CCO-CYTOSOL] + H2O [CCO-CYTOSOL] => beta-D-fructopyranose [CCO-CYTOSOL] + ADP [CCO-CYTOSOL] + phosphate [CCO-CYTOSOL] + H+ [CCO-CYTOSOL]
   Genes: (Swol_0414) or (Swol_0423 and Swol_0425)

808. 3.6.3.17-RXN-CPD-12045/ATP/WATER//CPD-12045/ADP/Pi/PROTON.45.
   alpha-L-arabinofuranose [CCO-EXTRACELLULAR] + ATP [CCO-CYTOSOL] + H2O [CCO-CYTOSOL] => alpha-L-arabinofuranose [CCO-CYTOSOL] + ADP [CCO-CYTOSOL] + phosphate [CCO-CYTOSOL] + H+ [CCO-CYTOSOL]
   Genes: (Swol_0414) or (Swol_0423 and Swol_0425)

809. 3.6.3.17-RXN-CPD-15761/ATP/WATER//CPD-15761/ADP/Pi/PROTON.45.
   beta-D-altrose [CCO-EXTRACELLULAR] + ATP [CCO-CYTOSOL] + H2O [CCO-CYTOSOL] => beta-D-altrose [CCO-CYTOSOL] + ADP [CCO-CYTOSOL] + phosphate [CCO-CYTOSOL] + H+ [CCO-CYTOSOL]
   Genes: (Swol_0414) or (Swol_0423 and Swol_0425)

810. 3.6.3.17-RXN-XYLOSE/ATP/WATER//XYLOSE/ADP/Pi/PROTON.39.
   alpha-D-xylopyranose [CCO-EXTRACELLULAR] + ATP [CCO-CYTOSOL] + H2O [CCO-CYTOSOL] => alpha-D-xylopyranose [CCO-CYTOSOL] + ADP [CCO-CYTOSOL] + phosphate [CCO-CYTOSOL] + H+ [CCO-CYTOSOL]
   Genes: (Swol_0414) or (Swol_0423 and Swol_0425)

811. 3.6.3.17-RXN-CPD-15184/ATP/WATER//CPD-15184/ADP/Pi/PROTON.45.
   N-acetyl-alpha-D-muramoyl-L-alanine(1-) [CCO-EXTRACELLULAR] + ATP [CCO-CYTOSOL] + H2O [CCO-CYTOSOL] => N-acetyl-alpha-D-muramoyl-L-alanine(1-) [CCO-CYTOSOL] + ADP [CCO-CYTOSOL] + phosphate [CCO-CYTOSOL] + H+ [CCO-CYTOSOL]
   Genes: (Swol_0414) or (Swol_0423 and Swol_0425)

812. 3.6.3.17-RXN-CPD-12601/ATP/WATER//CPD-12601/ADP/Pi/PROTON.45.
   beta-D-mannopyranose [CCO-EXTRACELLULAR] + ATP [CCO-CYTOSOL] + H2O [CCO-CYTOSOL] => beta-D-mannopyranose [CCO-CYTOSOL] + ADP [CCO-CYTOSOL] + phosphate [CCO-CYTOSOL] + H+ [CCO-CYTOSOL]
   Genes: (Swol_0414) or (Swol_0423 and Swol_0425)

813. 3.6.3.17-RXN-N-ACETYL-D-GLUCOSAMINE-1-P/ATP/WATER//N-ACETYL-D-GLUCOSAMINE-1-P/ADP/Pi/PROTON.79.
   N-acetyl-alpha-D-glucosamine 1-phosphate [CCO-EXTRACELLULAR] + ATP [CCO-CYTOSOL] + H2O [CCO-CYTOSOL] => N-acetyl-alpha-D-glucosamine 1-phosphate [CCO-CYTOSOL] + ADP [CCO-CYTOSOL] + phosphate [CCO-CYTOSOL] + H+ [CCO-CYTOSOL]
   Genes: (Swol_0414) or (Swol_0423 and Swol_0425)

814. 3.6.3.17-RXN-GLYCERALD/ATP/WATER//GLYCERALD/ADP/Pi/PROTON.45.
   D-glyceraldehyde [CCO-EXTRACELLULAR] + ATP [CCO-CYTOSOL] + H2O [CCO-CYTOSOL] => D-glyceraldehyde [CCO-CYTOSOL] + ADP [CCO-CYTOSOL] + phosphate [CCO-CYTOSOL] + H+ [CCO-CYTOSOL]
   Genes: (Swol_0414) or (Swol_0423 and Swol_0425)

815. 3.6.3.17-RXN-CPD0-1123/ATP/WATER//CPD0-1123/ADP/Pi/PROTON.45.
   N-acetyl-beta-neuraminate [CCO-EXTRACELLULAR] + ATP [CCO-CYTOSOL] + H2O [CCO-CYTOSOL] => N-acetyl-beta-neuraminate [CCO-CYTOSOL] + ADP [CCO-CYTOSOL] + phosphate [CCO-CYTOSOL] + H+ [CCO-CYTOSOL]
   Genes: (Swol_0414) or (Swol_0423 and Swol_0425)

816. 3.6.3.17-RXN-CPD-15373/ATP/WATER//CPD-15373/ADP/Pi/PROTON.45.
   aldehydo-D-mannose [CCO-EXTRACELLULAR] + ATP [CCO-CYTOSOL] + H2O [CCO-CYTOSOL] => aldehydo-D-mannose [CCO-CYTOSOL] + ADP [CCO-CYTOSOL] + phosphate [CCO-CYTOSOL] + H+ [CCO-CYTOSOL]
   Genes: (Swol_0414) or (Swol_0423 and Swol_0425)

817. 3.6.3.17-RXN-CPD-15590/ATP/WATER//CPD-15590/ADP/Pi/PROTON.45.
   aldehydo-D-galactose [CCO-EXTRACELLULAR] + ATP [CCO-CYTOSOL] + H2O [CCO-CYTOSOL] => aldehydo-D-galactose [CCO-CYTOSOL] + ADP [CCO-CYTOSOL] + phosphate [CCO-CYTOSOL] + H+ [CCO-CYTOSOL]
   Genes: (Swol_0414) or (Swol_0423 and Swol_0425)

818. 3.6.3.17-RXN-CPD-1242/ATP/WATER//CPD-1242/ADP/Pi/PROTON.43.
   3-keto-beta-D-galactose [CCO-EXTRACELLULAR] + ATP [CCO-CYTOSOL] + H2O [CCO-CYTOSOL] => 3-keto-beta-D-galactose [CCO-CYTOSOL] + ADP [CCO-CYTOSOL] + phosphate [CCO-CYTOSOL] + H+ [CCO-CYTOSOL]
   Genes: (Swol_0414) or (Swol_0423 and Swol_0425)

819. 3.6.3.17-RXN-CPD-15374/ATP/WATER//CPD-15374/ADP/Pi/PROTON.45.
   aldehydo-D-glucose [CCO-EXTRACELLULAR] + ATP [CCO-CYTOSOL] + H2O [CCO-CYTOSOL] => aldehydo-D-glucose [CCO-CYTOSOL] + ADP [CCO-CYTOSOL] + phosphate [CCO-CYTOSOL] + H+ [CCO-CYTOSOL]
   Genes: (Swol_0414) or (Swol_0423 and Swol_0425)

820. 3.6.3.17-RXN-GLYCOLALDEHYDE/ATP/WATER//GLYCOLALDEHYDE/ADP/Pi/PROTON.55.
   glycolaldehyde [CCO-EXTRACELLULAR] + ATP [CCO-CYTOSOL] + H2O [CCO-CYTOSOL] => glycolaldehyde [CCO-CYTOSOL] + ADP [CCO-CYTOSOL] + phosphate [CCO-CYTOSOL] + H+ [CCO-CYTOSOL]
   Genes: (Swol_0414) or (Swol_0423 and Swol_0425)

821. 3.6.3.17-RXN-BETA-D-XYLOSE/ATP/WATER//BETA-D-XYLOSE/ADP/Pi/PROTON.53.
   beta-D-xylopyranose [CCO-EXTRACELLULAR] + ATP [CCO-CYTOSOL] + H2O [CCO-CYTOSOL] => beta-D-xylopyranose [CCO-CYTOSOL] + ADP [CCO-CYTOSOL] + phosphate [CCO-CYTOSOL] + H+ [CCO-CYTOSOL]
   Genes: (Swol_0414) or (Swol_0423 and Swol_0425)

822. 3.6.3.17-RXN-GLC/ATP/WATER//GLC/ADP/Pi/PROTON.33.
   beta-D-glucopyranose [CCO-EXTRACELLULAR] + ATP [CCO-CYTOSOL] + H2O [CCO-CYTOSOL] => beta-D-glucopyranose [CCO-CYTOSOL] + ADP [CCO-CYTOSOL] + phosphate [CCO-CYTOSOL] + H+ [CCO-CYTOSOL]
   Genes: (Swol_0414) or (Swol_0423 and Swol_0425)

823. 3.6.3.17-RXN-CPD0-1107/ATP/WATER//CPD0-1107/ADP/Pi/PROTON.45.
   beta-L-fucopyranose [CCO-EXTRACELLULAR] + ATP [CCO-CYTOSOL] + H2O [CCO-CYTOSOL] => beta-L-fucopyranose [CCO-CYTOSOL] + ADP [CCO-CYTOSOL] + phosphate [CCO-CYTOSOL] + H+ [CCO-CYTOSOL]
   Genes: (Swol_0414) or (Swol_0423 and Swol_0425)

824. 3.6.3.17-RXN-GALACTOSE/ATP/WATER//GALACTOSE/ADP/Pi/PROTON.45.
   beta-D-galactose [CCO-EXTRACELLULAR] + ATP [CCO-CYTOSOL] + H2O [CCO-CYTOSOL] => beta-D-galactose [CCO-CYTOSOL] + ADP [CCO-CYTOSOL] + phosphate [CCO-CYTOSOL] + H+ [CCO-CYTOSOL]
   Genes: (Swol_0414) or (Swol_0423 and Swol_0425)

825. (S)-3-hydroxyacyl-CoA:NAD+ oxidoreductase, EC 1.1.1.35
   (3S)-hydroxyadipyl-CoA + NAD+ <=> H+ + 3-oxoadipyl-CoA + NADH  (CCO-CYTOSOL)
   Genes: (Swol_0307) or (Swol_0435) or (Swol_0791) or (Swol_1171) or (Swol_1485) or (Swol_1935) or (Swol_2030)

826. RXN1QHI-19
   L-histidine [CCO-EXTRACELLULAR] + ATP [CCO-CYTOSOL] + H2O [CCO-CYTOSOL] => L-histidine [CCO-CYTOSOL] + ADP [CCO-CYTOSOL] + phosphate [CCO-CYTOSOL] + H+ [CCO-CYTOSOL]
   Genes: Swol_1739

827. 3.4.16.4-RXN
   a lipid II + H2O => a N-acetylglucosamine--N-acetylmuramyl-(tetrapeptide) pyrophosphoryl-undecaprenol + D-alanine  (CCO-CYTOSOL)
   Genes: (Swol_0489) or (Swol_0612) or (Swol_0909) or (Swol_0921) or (Swol_1109) or (Swol_1638)

828. RXN-17155, EC 2.3.1.-
   quinoxaline-2-carboxyl adenylate + an aryl-carrier protein => a quinoxaline-2-carboxyl-[aryl-carrier protein] + AMP + H+  (CCO-CYTOSOL)
   Genes: (Swol_0772) or (Swol_1849)

829. TRANS-RXN1QHI-8-LEU//LEU.9.
   L-leucine [CCO-EXTRACELLULAR] => L-leucine [CCO-CYTOSOL]
   Genes: Swol_0923

830. TRANS-RXN1QHI-8-ILE//ILE.9.
   L-isoleucine [CCO-EXTRACELLULAR] => L-isoleucine [CCO-CYTOSOL]
   Genes: Swol_0923

831. TRANS-RXN1QHI-8-VAL//VAL.9.
   L-valine [CCO-EXTRACELLULAR] => L-valine [CCO-CYTOSOL]
   Genes: Swol_0923

832. RXN-12345, EC 4.2.1.151
   chorismate <=> 3-[(1-carboxyvinyl)oxy]benzoate + H2O  (CCO-CYTOSOL)
   Genes: Swol_1158

833. 23S rRNA pseudouridine955/2504/2580 synthase, EC 5.4.99.24
   uridine955/2504/2580 in 23S rRNA <=> a pseudouridine955/2504/2580 in 23S rRNA  (CCO-CYTOSOL)
   Genes: Swol_1286

834. 1-acylglycerol-3-phosphate O-acyltransferase, EC 2.3.1.51
   a 2,3,4-saturated fatty acyl-[acp] + a 2,3,4-saturated 2-lysophosphatidate => a 2,3,4-saturated 1,2-diacyl-sn-glycerol 3-phosphate + a soluble [acyl-carrier protein]  (CCO-CYTOSOL)
   Genes: Swol_1345

835. phosphatidate cytidylyltransferase, EC 2.7.7.41
   CTP + a 2,3,4-saturated 1,2-diacyl-sn-glycerol 3-phosphate + H+ => diphosphate + a CDP-2,3,4-saturated-diacylglycerol  (CCO-CYTOSOL)
   Genes: Swol_0887

836. cis-delta15-3-oxo-C34:1-[acyl-carrier protein] reductase, EC 1.1.1.-
   a cis-delta15-3-oxo-C34:1-[acp] + NADPH + H+ => a cis-delta15-3-hydroxyC34:1-[acp] + NADP+  (CCO-CYTOSOL)
   Genes: (Swol_1910) or (Swol_1850)

837. XTP pyrophosphohydrolase, EC 3.6.1.66
   XTP + H2O <=> H+ + XMP + diphosphate  (CCO-CYTOSOL)
   Genes: Swol_0454

838. 2.1.1.72-RXN
   S-adenosyl-L-methionine + an adenine in DNA => S-adenosyl-L-homocysteine + an N6-methyladenine in DNA + H+  (CCO-CYTOSOL)
   Genes: (Swol_0503) or (Swol_0512) or (Swol_0838) or (Swol_1548) or (Swol_2258)

839. RXN-18605-NITRITE/a-reduced-NrfB-protein/PROTON//an-oxidized-NrfB-protein/AMMONIUM/WATER.79., EC 1.7.2.2
   nitrite + 6 a reduced [NrfB protein] + 8 H+ => 6 an oxidized [NrfB protein] + ammonium + 2 H2O  (CCO-EXTRACELLULAR)

840. RXN-12994-CPD-14419/NADP//CPD-14422/NADPH/PROTON.39., EC 1.1.1.330
   (11Z,14Z,17Z)-3-oxoicosatrienoyl-CoA + NADPH + H+ => (3R,11Z,14Z,17Z)-3-hydroxyicosatrienoyl-CoA + NADP+  (CCO-CYTOSOL)
   Genes: (Swol_1850) or (Swol_1910)

841. RXN-12994-CPD-14419/NAD//CPD-14422/NADH/PROTON.37., EC 1.1.1.330
   (11Z,14Z,17Z)-3-oxoicosatrienoyl-CoA + NADH + H+ => (3R,11Z,14Z,17Z)-3-hydroxyicosatrienoyl-CoA + NAD+  (CCO-CYTOSOL)
   Genes: (Swol_1850) or (Swol_1910)

842. RXN-19368, EC 2.5.1.17
   2 ATP + 2 cob(II)alamin-[CblC-CblD complex] + a [reduced flavoprotein] + 2 an apo-[''base-off/His-on'' B12-enzyme] => 2 a holo-[''base-off/His-on'' B12-enzyme] + 2 triphosphate + an [oxidized flavoprotein] + 2 a [cyanocobalamin reductase CblC] + 2 a [cobalamin trafficking protein CblD]  (CCO-CYTOSOL)
   Genes: Swol_0356

843. 5-carboxyamino-1-(5-phospho-D-ribosyl)imidazole carboxymutase, EC 5.4.99.18
   N5-carboxyaminoimidazole ribonucleotide <=> 5-amino-1-(5-phospho-D-ribosyl)imidazole-4-carboxylate  (CCO-CYTOSOL)
   Genes: Swol_1780

844. RXN-16937, EC 2.5.1.129
   FMNH2 + dimethylallyl phosphate => prenylated FMNH2 + phosphate  (CCO-CYTOSOL)
   Genes: Swol_0679

845. straight chain fatty acyl-CoA ligase, EC 6.2.1.3
   an odd numbered straight chain 2,3,4-saturated fatty acid + ATP + coenzyme A => an odd numbered straight chain 2,3,4-saturated fatty acyl CoA + AMP + diphosphate  (CCO-CYTOSOL)
   Genes: Swol_1144

846. ketol-acid reductoisomerase (2-Acetolactate), EC 1.1.1.86
   H+ + (S)-2-aceto-2-hydroxybutanoate + NADPH => (R)-2,3-dihydroxy-3-methylpentanoate + NADP+  (CCO-CYTOSOL)
   Genes: Swol_2144

847. (6R)-6beta-hydroxy-1,4,5,6-tetrahydronicotinamide-adenine-dinucleotide-phosphate 6-epimerase, EC 5.1.99.6
   (R)-NADPHX => (S)-NADPHX  (CCO-CYTOSOL)
   Genes: Swol_1884

848. (6S)-6beta-hydroxy-1,4,5,6-tetrahydronicotinamide-adenine-dinucleotide-phosphate hydro-lyase (ADP-hydrolysing; NADPH-forming), EC 4.2.1.136
   (S)-NADPHX + ADP <=> NADPH + AMP + phosphate + H+  (CCO-CYTOSOL)
   Genes: Swol_1884

849. peptidoglycan transpeptidase (Gtam-negative bacteria), EC 3.4.16.4
   2 a peptidoglycan dimer (meso-diaminopimelate containing) => a peptidoglycan with D,D cross-links (meso-diaminopimelate containing) + D-alanine  (CCO-CYTOSOL)
   Genes: (Swol_0489) or (Swol_0612) or (Swol_0909) or (Swol_0921) or (Swol_1109) or (Swol_1638)

850. 1.7.2.2-RXN-NITRITE/Cytochromes-C552-Red/PROTON//AMMONIUM/Cytochromes-C552-Ox/WATER.72.
   nitrite + 6 a reduced cytochrome c552 + 8 H+ => ammonium + 6 an oxidized cytochrome c552 + 2 H2O  (CCO-EXTRACELLULAR)

851. 1.7.2.2-RXN-NITRITE/Reduced-cytochromes-c553/PROTON//AMMONIUM/Oxidized-cytochromes-c553/WATER.82.
   nitrite + 6 a reduced cytochrome c-553 + 8 H+ => ammonium + 6 an oxidized cytochrome c-553 + 2 H2O  (CCO-EXTRACELLULAR)

852. 1.7.2.2-RXN-NITRITE/Cytochromes-C554-Red/PROTON//AMMONIUM/Cytochromes-C554-Ox/WATER.72.
   nitrite + 6 a reduced cytochrome c554 + 8 H+ => ammonium + 6 an oxidized cytochrome c554 + 2 H2O  (CCO-EXTRACELLULAR)

853. 1.7.2.2-RXN-NITRITE/Cytochromes-CL-Red/PROTON//AMMONIUM/Cytochromes-CL-Ox/WATER.68.
   nitrite + 6 a reduced cytochrome cL + 8 H+ => ammonium + 6 an oxidized cytochrome cL + 2 H2O  (CCO-EXTRACELLULAR)

854. 1.7.2.2-RXN-NITRITE/a-reduced-NrfB-protein/PROTON//AMMONIUM/an-oxidized-NrfB-protein/WATER.79.
   nitrite + 6 a reduced [NrfB protein] + 8 H+ => ammonium + 6 an oxidized [NrfB protein] + 2 H2O  (CCO-EXTRACELLULAR)

855. 1.7.2.2-RXN-NITRITE/Cytochromes-c3-Reduced/PROTON//AMMONIUM/Cytochromes-c3-Oxidized/WATER.78.
   nitrite + 6 a reduced cytochrome c3 + 8 H+ => ammonium + 6 an oxidized cytochrome c3 + 2 H2O  (CCO-EXTRACELLULAR)

856. 1.7.2.2-RXN-NITRITE/Reduced-cytochromes-c2/PROTON//AMMONIUM/Oxidized-cytochromes-c2/WATER.78.
   nitrite + 6 a reduced cytochrome c2 + 8 H+ => ammonium + 6 an oxidized cytochrome c2 + 2 H2O  (CCO-EXTRACELLULAR)

857. 1.7.2.2-RXN-NITRITE/Cytochromes-C-Reduced/PROTON//AMMONIUM/Cytochromes-C-Oxidized/WATER.76.
   nitrite + 6 a reduced c-type cytochrome + 8 H+ => ammonium + 6 an oxidized c-type cytochrome + 2 H2O  (CCO-EXTRACELLULAR)

858. 15-tetracosenoate-CoA ligase, EC 6.2.1.3
   (15Z)-tetracosenoate + coenzyme A + ATP => (Z)-15-tetracosenoyl-CoA + diphosphate + AMP  (CCO-CYTOSOL)
   Genes: Swol_1144

859. RXNQT-4366, EC 3.1.1.1
   methylsalicylate + H2O => H+ + salicylate + methanol  (CCO-CYTOSOL)
   Genes: Swol_0278

860. L-Ornithine-ABC transport, EC 3.6.3.21
   ATP [CCO-CYTOSOL] + L-ornithine [CCO-EXTRACELLULAR] + H2O [CCO-CYTOSOL] => ADP [CCO-CYTOSOL] + phosphate [CCO-CYTOSOL] + L-ornithine [CCO-CYTOSOL] + H+ [CCO-CYTOSOL]
   Genes: (Swol_0314) or (Swol_1072) or (Swol_1740)

861. L-Ornithine carboxy-lyase, EC 4.1.1.17
   H+ + L-ornithine <=> CO2 + putrescine  (CCO-CYTOSOL)
   Genes: Swol_0039

862. Carbamoyl-phosphate:L-ornithine carbamoyltransferase, EC 2.1.3.3
   L-ornithine + carbamoyl phosphate <=> H+ + L-citrulline + phosphate  (CCO-CYTOSOL)
   Genes: Swol_2287

863. Pus10, EC 5.4.99.25
   a uridine55 in tRNA => a pseudouridine55 in tRNA  (CCO-CYTOSOL)
   Genes: Swol_0903

864. 4-hydroxybenzoate decaprenyltransferase, EC 2.5.1.39
   all-trans-decaprenyl diphosphate + 4-hydroxybenzoate => 3-decaprenyl-4-hydroxybenzoate + diphosphate  (CCO-CYTOSOL)
   Genes: Swol_0678

865. RXN-9231, EC 4.1.1.98
   H+ + 3-decaprenyl-4-hydroxybenzoate <=> 2-decaprenylphenol + CO2  (CCO-CYTOSOL)
   Genes: Swol_0677

866. 16S rRNA (cytosine967-C5)-methyltransferase, EC 2.1.1.176
   S-adenosyl-L-methionine + a cytosine967 in 16S rRNA => a 5-methylcytosine967 in 16S rRNA + S-adenosyl-L-homocysteine + H+  (CCO-CYTOSOL)
   Genes: Swol_1228

867. KETOLACTOSE-RXN-3-KETOLACTOSE/WATER//CPD-1242/GLC.34., EC 3.2.1.23
   3'-ketolactose + H2O => 3-keto-beta-D-galactose + beta-D-glucopyranose  (CCO-CYTOSOL)
   Genes: Swol_1899

868. KETOLACTOSE-RXN-3-KETOLACTOSE/WATER//CPD-1242/ALPHA-GLUCOSE.44., EC 3.2.1.23
   3'-ketolactose + H2O => 3-keto-beta-D-galactose + alpha-D-glucopyranose  (CCO-CYTOSOL)
   Genes: Swol_1899

869. 3-Ketolactose galactohydrolase, EC 3.2.1.23
   3'-ketolactose + H2O => 3-keto-beta-D-galactose + D-glucopyranose  (CCO-CYTOSOL)
   Genes: Swol_1899

870. aconitate hydratase, putative / citrate hydro-lyase/aconitase, putative, EC 4.2.1.3
   citrate <=> D-threo-isocitrate  (CCO-CYTOSOL)
   Genes: Swol_0377

871. RXN-17753
   carbamoyl phosphate => cyanate + phosphate + H+  (CCO-CYTOSOL)

872. 1.6.99.5-RXN-NADH/UBIQUINONE-6/PROTON//NAD/UBIQUINOL-30.43., EC 1.6.5.11
   NADH + ubiquinone-6 + H+ <=> NAD+ + ubiquinol-6  (CCO-CYTOSOL)
   Genes: (Swol_0657) or (Swol_0784) or (Swol_1018) or (Swol_1024) or (Swol_1701) or (Swol_1828)

873. 1.6.99.5-RXN-NADH/CPD-9612/PROTON//NAD/CPD-15301.36., EC 1.6.5.11
   NADH + caldariellaquinone + H+ <=> NAD+ + caldariellaquinol  (CCO-CYTOSOL)
   Genes: (Swol_0657) or (Swol_0784) or (Swol_1018) or (Swol_1024) or (Swol_1701) or (Swol_1828)

874. cis-delta19-3-oxo-C38:1-[acyl-carrier protein] reductase, EC 1.1.1.-
   a cis-delta19-3-oxo-C38:1-[acp] + NADPH + H+ => a cis-delta19-3-hydroxyC38:1-[acp] + NADP+  (CCO-CYTOSOL)
   Genes: (Swol_1910) or (Swol_1850)

875. RXN-12753
   NADH + H2O => (S)-NADHX  (CCO-CYTOSOL)

876. N-acetylmuramic acid L-alanine amidase, EC 3.5.1.28
   GlcNAc-1,6-anhMurNAc-L-Ala-gamma-D-Glu-DAP-D-Ala + H2O <=> N-acetyl-beta-D-glucosamine-1,6-anhydro-N-acetyl-beta-D-muramate + L-alanyl-gamma-D-glutamyl-meso-2,6-diaminopimeloyl-D-alanine  (CCO-CYTOSOL)
   Genes: (Swol_0126) or (Swol_2295)

877. S-adenosyl-L-methionine:tRNA1Val (adenine37-N6)-methyltransferase, EC 2.1.1.223
   S-adenosyl-L-methionine + adenine37 in tRNA1val => S-adenosyl-L-homocysteine + an N6-methyladenine37 in tRNA1val + H+  (CCO-CYTOSOL)
   Genes: Swol_0045

878. Uracil hydro-lyase (adding D-ribose 5-phosphate), EC 4.2.1.70
   D-ribofuranose 5-phosphate + uracil <=> H2O + pseudouridine 5'-phosphate  (CCO-CYTOSOL)
   Genes: (Swol_0903) or (Swol_2299)

879. RXN-10015
   autoinducer 2 => (2R,4S)-2-methyl-2,4-dihydroxydihydrofuran-3-one  (CCO-CYTOSOL)

880. RXN-10017
   (2R,4S)-2-methyl-2,4-dihydroxydihydrofuran-3-one + H2O => (2R,4S)-2-methyl-2,3,3,4-tetrahydroxytetrahydrofuran  (CCO-CYTOSOL)

881. RXN-16765
   NADPH => 1,2-dihydro-beta-NADP  (CCO-CYTOSOL)

882. PSUI, EC 5.4.99.12
   a uridine38-40 in tRNA <=> a pseudouridine38-40 in tRNA  (CCO-CYTOSOL)
   Genes: (Swol_0903) or (Swol_2299)

883. RXN-10711, EC 3.1.1.1
   methyl (indol-3-yl)acetate + H2O => H+ + (indol-3-yl)acetate + methanol  (CCO-CYTOSOL)
   Genes: Swol_0278

884. rxn02265
   preuroporphyrinogen => uroporphyrinogen-I + H2O  (CCO-CYTOSOL)

885. Uroporphyrinogen I carboxy-lyase, EC 4.1.1.37
   uroporphyrinogen-I + 4 H+ => coproporphyrinogen I + 4 CO2  (CCO-CYTOSOL)
   Genes: (Swol_0419) or (Swol_0422) or (Swol_0417)

886. RXN1QHI-9-ZN+2/ATP/WATER//ZN+2/ADP/Pi/PROTON.35.
   Zn2+ [CCO-EXTRACELLULAR] + ATP [CCO-CYTOSOL] + H2O [CCO-CYTOSOL] => Zn2+ [CCO-CYTOSOL] + ADP [CCO-CYTOSOL] + phosphate [CCO-CYTOSOL] + H+ [CCO-CYTOSOL]
   Genes: (Swol_1891) or (Swol_0917)

887. Zinc (Zn+2) ABC transporter, EC 3.6.3.5
   Zn2+ [CCO-CYTOSOL] + ATP [CCO-CYTOSOL] + H2O [CCO-CYTOSOL] => Zn2+ [CCO-EXTRACELLULAR] + ADP [CCO-CYTOSOL] + phosphate [CCO-CYTOSOL] + H+ [CCO-CYTOSOL]
   Genes: Swol_2086

888. TRANS-RXN1QHI-17-ZN+2//ZN+2.11.
   Zn2+ [CCO-EXTRACELLULAR] => Zn2+ [CCO-CYTOSOL]
   Genes: Swol_1082

889. RXN1QHI-20
   Zn2+ [CCO-EXTRACELLULAR] + ATP [CCO-CYTOSOL] + H2O [CCO-CYTOSOL] => Zn2+ [CCO-CYTOSOL] + ADP [CCO-CYTOSOL] + phosphate [CCO-CYTOSOL] + H+ [CCO-CYTOSOL]
   Genes: (Swol_1890) or (Swol_0917) or (Swol_1891)

890. RXN1QHI-9-CD+2/ATP/WATER//CD+2/ADP/Pi/PROTON.35.
   Cd2+ [CCO-EXTRACELLULAR] + ATP [CCO-CYTOSOL] + H2O [CCO-CYTOSOL] => Cd2+ [CCO-CYTOSOL] + ADP [CCO-CYTOSOL] + phosphate [CCO-CYTOSOL] + H+ [CCO-CYTOSOL]
   Genes: (Swol_1891) or (Swol_0917)

891. 3.6.3.3-RXN
   Cd2+ [CCO-CYTOSOL] + ATP [CCO-CYTOSOL] + H2O [CCO-CYTOSOL] => Cd2+ [CCO-EXTRACELLULAR] + ADP [CCO-CYTOSOL] + phosphate [CCO-CYTOSOL] + H+ [CCO-CYTOSOL]
   Genes: Swol_2086

892. TRANS-RXN1QHI-17-CD+2//CD+2.11.
   Cd2+ [CCO-EXTRACELLULAR] => Cd2+ [CCO-CYTOSOL]
   Genes: Swol_1082

893. RXN1QHI-9-CU+/ATP/WATER//CU+/ADP/Pi/PROTON.33.
   Cu+ [CCO-EXTRACELLULAR] + ATP [CCO-CYTOSOL] + H2O [CCO-CYTOSOL] => Cu+ [CCO-CYTOSOL] + ADP [CCO-CYTOSOL] + phosphate [CCO-CYTOSOL] + H+ [CCO-CYTOSOL]
   Genes: (Swol_1891) or (Swol_0917)

894. TRANS-RXN0-207, EC 3.6.3.54
   Cu+ [CCO-CYTOSOL] + H2O [CCO-CYTOSOL] + ATP [CCO-CYTOSOL] => Cu+ [CCO-EXTRACELLULAR] + phosphate [CCO-CYTOSOL] + ADP [CCO-CYTOSOL] + H+ [CCO-CYTOSOL]
   Genes: Swol_1698

895. TRANS-RXN1QHI-17-CU+//CU+.9.
   Cu+ [CCO-EXTRACELLULAR] => Cu+ [CCO-CYTOSOL]
   Genes: Swol_1082

896. RXN-14455, EC 3.6.3.54
   Cu+ [CCO-CYTOSOL] + ATP [CCO-CYTOSOL] + H2O [CCO-CYTOSOL] => Cu+ [CCO-EXTRACELLULAR] + ADP [CCO-CYTOSOL] + phosphate [CCO-CYTOSOL] + H+ [CCO-CYTOSOL]
   Genes: Swol_1698

897. RXN-13758, EC 2.7.11.33
   a pyruvate,water dikinase + ADP <=> [a pyruvate, water dikinase]-phosphate + AMP + H+  (CCO-CYTOSOL)
   Genes: Swol_1513

898. RXN-13759, EC 2.7.4.28
   [a pyruvate, water dikinase]-phosphate + phosphate + H+ <=> a pyruvate,water dikinase + diphosphate  (CCO-CYTOSOL)
   Genes: Swol_1513

899. 3.1.3.16-RXN
   a [protein] (L-serine/L-threonine) phosphate + H2O => a [protein] Ser/Thr + phosphate  (CCO-CYTOSOL)
   Genes: (Swol_0093) or (Swol_1226)

900. 2.7.11.13-RXN, EC 2.7.11.21, 2.7.11.22
   a [protein] Ser/Thr + ATP <=> a [protein] (L-serine/L-threonine) phosphate + ADP + H+  (CCO-CYTOSOL)
   Genes: (Swol_0614) or (Swol_1225) or (Swol_1794) or (Swol_1997)